filtered-Reactions.tbl (DriesClose/Validation-PaRMMoSaHN): phytol degradation
Organism: an organism or community that the file does not name
48 reactions and 6 genes.

reaction | equation | compartment | EC | gene rule | PMID
rxn00196_c0: 2,5-dioxopentanoate:NADP+ 5-oxidoreductase | H2O + NADP + 2,5-Dioxopentanoate ⇌ 2 H+ + 2-Oxoglutarate + NADPH | cytosol | 1.2.1.3, 1.1.1.70 | EABAIN_11850 | -
rxn00543_c0: Ethanol:NAD+ oxidoreductase | NAD + Ethanol ⇌ H+ + NADH + Acetaldehyde | cytosol | 1.1.1.1 | EABAIN_11850 | -
rxn00506_c0: Acetaldehyde:NAD+ oxidoreductase | H2O + NAD + Acetaldehyde → 2 H+ + NADH + Acetate | cytosol | 1.2.1.3, 1.1.1.70 | EABAIN_11850 | -
rxn31363_c0: aldehyde dehydrogenase, putative / antiquitin, putative | H2O + NADP + Acetaldehyde → 2 H+ + NADPH + Acetate | cytosol | 1.2.1.3, 1.1.1.70 | EABAIN_11850 | -
rxn00653_c0: 3-aminopropanal:NAD+ oxidoreductase | 2 H+ + NADH + beta-Alanine ⇌ H2O + NAD + 3-Aminopropanal | cytosol | 1.2.1.3, 1.1.1.70 | EABAIN_11850 | -
rxn00763_c0: Glycerol:NAD+ oxidoreductase | NAD + Glycerol ⇌ H+ + NADH + D-Glyceraldehyde | cytosol | 1.1.1.1 | EABAIN_01540 or EABAIN_01890 or EABAIN_06590 or EABAIN_10490 or EABAIN_11850 | -
rxn01286_c0: D-Glyceraldehyde:NAD+ oxidoreductase | H2O + NAD + D-Glyceraldehyde → 2 H+ + NADH + Glycerate | cytosol | 1.2.1.3, 1.1.1.70 | EABAIN_11850 | -
rxn00945_c0: hexadecanoyl-CoA:NADP+ trans-2-oxidoreductase | H+ + NADPH + (2E)-Hexadecenoyl-CoA → NADP + Palmitoyl-CoA | cytosol | 1.3.1.38 | EABAIN_04195 | -
rxn01459_c0: 4-Aminobutyraldehyde:NAD+ oxidoreductase | H2O + NADP + 4-Aminobutanal → 2 H+ + NADPH + GABA | cytosol | 1.2.1.3, 1.1.1.70 | EABAIN_11850 | -
rxn01530_c0: Retinol:NAD+ oxidoreductase | NAD + Retinol ⇌ H+ + NADH + Retinal | cytosol | 1.1.1.1 | EABAIN_11850 | -
rxn01710_c0: Propane-1,3-diol:NAD+ 1-oxidoreductase | H+ + NADH + Propanal ⇌ NAD + Optal | cytosol | 1.1.1.1 | EABAIN_11850 | -
rxn01851_c0: 4-aminobutanal:NAD+ 1-oxidoreductase | H2O + NAD + 4-Aminobutanal → 2 H+ + NADH + GABA | cytosol | 1.2.1.3, 1.1.1.70 | EABAIN_11850 | -
rxn01902_c0: Phenylethylalcohol:NAD+ oxidoreductase | NAD + 2-phenylethanol ⇌ H+ + NADH + alpha-Tolualdehyde | cytosol | 1.1.1.1 | EABAIN_11850 | -
rxn01937_c0: Indole-3-acetaldehyde:NAD+ oxidoreductase | H2O + NAD + Indoleacetaldehyde ⇌ 2 H+ + NADH + Indoleacetate | cytosol | 1.2.1.3, 1.1.1.70 | EABAIN_11850 | -
rxn02106_c0: 2-Propyn-1-al:NAD+ oxidoreductase | H2O + NAD + 2-Propyn-1-al ⇌ 2 H+ + NADH + Propynoate | cytosol | 1.2.1.3, 1.1.1.70 | EABAIN_11850 | -
rxn02122_c0: D-Glucuronolactone:NAD+ oxidoreductase | 2 H2O + NAD + Glucurone → 3 H+ + NADH + D-Glucarate | cytosol | 1.2.1.3, 1.1.1.70 | EABAIN_11850 | -
rxn02350_c0: 4-Trimethylammoniobutanal:NAD+ 1-oxidoreductase | H2O + NAD + 4-Trimethylammoniobutanal ⇌ 2 H+ + NADH + gamma-butyrobetaine | cytosol | 1.2.1.3, 1.1.1.70 | EABAIN_11850 | -
rxn02364_c0: 3,4-Dihydroxyphenylacetaldehyde:NAD+ oxidoreductase | H2O + NAD + Protocatechuatealdehyde ⇌ 2 H+ + NADH + Homoprotocatechuate | cytosol | 1.2.1.3, 1.1.1.70 | EABAIN_11850 | -
rxn02678_c0: trans-Oct-2-enoyl-CoA reductase | H+ + NADPH + (2E)-Octenoyl-CoA → NADP + Octanoyl-CoA | cytosol | 1.3.1.38 | EABAIN_04195 | -
rxn02719_c0: trans-Dodec-2-enoyl-CoA reductase | H+ + NADPH + (2E)-Dodecenoyl-CoA → NADP + Lauroyl-CoA | cytosol | 1.3.1.38 | EABAIN_04195 | -
rxn02729_c0: (S)-Methylmalonate semialdehyde:NAD+ oxidoreductase | H2O + NAD + 3-Oxo-2-methylpropanoate ⇌ 2 H+ + NADH + Methylmalonate | cytosol | 1.2.1.3, 1.1.1.70 | EABAIN_11850 | -
rxn02802_c0: trans-Tetradec-2-enoyl-CoA reductase | H+ + NADPH + (2E)-Tetradecenoyl-CoA → NADP + Myristoyl-CoA | cytosol | 1.3.1.38 | EABAIN_04195 | -
rxn02853_c0: Imidazole acetaldehyde:NAD+ oxidoreductase | H2O + NAD + Imidazole acetaldehyde ⇌ 2 H+ + NADH + 4-Imidazoleacetate | cytosol | 1.2.1.3, 1.1.1.70 | EABAIN_11850 | -
rxn02996_c0: 4-Hydroxyphenylethanol:NAD+ oxidoreductase | NAD + Tyrosol ⇌ H+ + NADH + 4-Hydroxyphenylacetaldehyde | cytosol | 1.1.1.1 | EABAIN_11850 | -
rxn03252_c0: trans-Dec-2-enoyl-CoA reductase | H+ + NADPH + (2E)-Decenoyl-CoA → NADP + Decanoyl-CoA | cytosol | 1.3.1.38 | EABAIN_04195 | -
rxn03282_c0: rxn03282 | NAD + 5beta-Cholestane-3alpha,7alpha,26-triol ⇌ H+ + NADH + 3alpha,7alpha-Dihydroxy-5beta-cholestan-26-al | cytosol | 1.1.1.1 | EABAIN_11850 | -
rxn03106_c0: 3alpha,7alpha-Dihydroxy-5beta-cholestan-26-al:NAD+ oxidoreductase | H2O + NAD + 3alpha,7alpha-Dihydroxy-5beta-cholestan-26-al ⇌ 2 H+ + NADH + 3alpha,7alpha-Dihydroxy-5beta-cholestanate | cytosol | 1.2.1.3, 1.1.1.70 | EABAIN_11850 | -
rxn03333_c0: 3,4-Dihydroxyphenylethyleneglycol:NAD+ oxidoreductase | NAD + 3,4-Dihydroxyphenylethyleneglycol ⇌ H+ + NADH + 3,4-Dihydroxymandelaldehyde | cytosol | 1.1.1.1 | EABAIN_11850 | -
rxn03335_c0: 3,4-Dihydroxymandelaldehyde:NAD+ oxidoreductase | H2O + NAD + 3,4-Dihydroxymandelaldehyde ⇌ 2 H+ + NADH + Dihydroxymandelic acid | cytosol | 1.2.1.3, 1.1.1.70 | EABAIN_11850 | -
rxn03343_c0: 3-Methoxy-4-hydroxyphenylglycolaldehyde:NAD+ oxidoreductase | H2O + NAD + 3-Methoxy-4-hydroxyphenylglycolaldehyde ⇌ 2 H+ + NADH + Vanillylmandelic acid | cytosol | 1.2.1.3, 1.1.1.70 | EABAIN_11850 | -
rxn03354_c0: 5-Hydroxyindoleacetaldehyde:NAD+ oxidoreductase | H2O + NAD + 5-Hydroxyindoleacetaldehyde ⇌ 2 H+ + NADH + 5-Hydroxyindoleacetate | cytosol | 1.2.1.3, 1.1.1.70 | EABAIN_11850 | -
rxn03423_c0: N4-Acetylaminobutanal:NAD+ oxidoreductase | H2O + NAD + N4-Acetylaminobutanal ⇌ 2 H+ + NADH + 4-Acetamidobutanoate | cytosol | 1.2.1.3, 1.1.1.70 | EABAIN_11850 | -
rxn03598_c0: Chloroacetaldehyde:NAD+ oxidoreductase | H2O + NAD + 2-Chloroethanal ⇌ 2 H+ + NADH + Chloroacetic acid | cytosol | 1.2.1.3, 1.1.1.70 | EABAIN_11850 | -
rxn03955_c0: 3-Methylbutanol:NAD(P) oxidoreductase | NAD + Isoamyl alcohol ⇌ H+ + NADH + 3-Methylbutanal | cytosol | 1.1.1.1 | EABAIN_11850 | -
rxn04234_c0: Aldehyde:NAD+ oxidoreductase | H2O + NAD + Perillaldehyde ⇌ 2 H+ + NADH + Perillic acid | cytosol | 1.2.1.3, 1.1.1.70 | EABAIN_11850 | -
rxn04726_c0: 1-hydroxymethylnaphthalene:NAD+ oxidoreductase | NAD + 1-Naphthalenemethanol ⇌ H+ + NADH + 1-Naphthaldehyde | cytosol | 1.1.1.1 | EABAIN_11850 | -
rxn04736_c0: (2-naphthyl)methanol:NAD+ oxidoreductase | NAD + (2-Naphthyl)methanol ⇌ H+ + NADH + 2-Naphthaldehyde | cytosol | 1.1.1.1 | EABAIN_11850 | -
rxn04793_c0: trans-Hex-2-enoyl-CoA reductase | H+ + NADPH + (2E)-Hexenoyl-CoA → NADP + Hexanoyl-CoA | cytosol | 1.3.1.38 | EABAIN_04195 | -
rxn04908_c0: Trichloroethanol:NAD+ oxidoreductase | H+ + NADH + Chloral hydrate → H2O + NAD + Trichloroethanol | cytosol | 1.1.1.1 | EABAIN_11850 | -
rxn07575_c0: rxn07575 | NADPH + (2E)-Octadecenoyl-CoA → NADP + strcoa | cytosol | 1.3.1.38 | EABAIN_04195 | -
rxn09975_c0: 1-octanal dehydrogenase (NAD+) | H2O + NAD + octanal ⇌ 2 H+ + NADH + octanoate | cytosol | 1.2.1.3, 1.1.1.70 | EABAIN_11850 | -
rxn11809_c0: alcophosphamide:NAD+ oxidoreductase | H+ + NADH + Aldophosphamide ⇌ NAD + Alcophosphamide | cytosol | 1.1.1.1 | EABAIN_11850 | -
rxn11834_c0: 2-phenyl-1,3-propanediol monocarbamate:NAD+ oxidoreductase | NAD + 2-Phenyl-1,3-propanediol monocarbamate ⇌ H+ + NADH + 3-Carbamoyl-2-phenylpropionaldehyde | cytosol | 1.1.1.1 | EABAIN_11850 | -
rxn11838_c0: 4-hydroxy-5-phenyltetrahydro-1,3-oxazin-2-one:NAD+ oxidoreductase | NAD + 4-Hydroxy-5-phenyltetrahydro-1,3-oxazin-2-one ⇌ H+ + NADH + 5-Phenyl-1,3-oxazinane-2,4-dione | cytosol | 1.1.1.1 | EABAIN_11850 | -
rxn14054_c0: trans-3-Chloro-2-propene-1-ol:NAD+ oxidoreductase | NAD + trans-3-Chloro-2-propene-1-ol ⇌ H+ + NADH + 3-Chloroallyl aldehyde | cytosol | 1.1.1.1 | EABAIN_11850 | -
rxn14089_c0: cis-3-Chloro-2-propene-1-ol:NAD+ oxidoreductase | NAD + cis-3-Chloro-2-propene-1-ol ⇌ H+ + NADH + cis-3-Chloroallyl aldehyde | cytosol | 1.1.1.1 | EABAIN_11850 | -
rxn33160_c0: 3-Butyn-1-al:NAD+ oxidoreductase | H2O + NAD + 3-Butyn-1-al ⇌ 2 H+ + NADH + 3-Butynoate | cytosol | 1.2.1.3, 1.1.1.70 | EABAIN_11850 | -
rxn38862_c0: ALDEHYDE DEHYDROGENASE | H2O + NAD + 2-Oxopropanal → 2 H+ + Pyruvate + NADH | cytosol | 1.2.1.3, 1.1.1.70 | EABAIN_11850 | -